Organism: Saccharomyces cerevisiae S288C
Source: YMDB

## Proteins
Probable 1-acyl-sn-glycerol-3-phosphate acyltransferase (SLC1, YDL052C, P33333); Glycerol-3-phosphate O-acyltransferase 1 (GPT1, YBL011W, P32784); Glycerol-3-phosphate O-acyltransferase 2 (GPT2, YKR067W, P36148); Lysophospholipid acyltransferase (ALE1, YOR175C, Q08548); CDP-diacylglycerol--glycerol-3-phosphate 3-phosphatidyltransferase (PGS1, YCL004W, P25578); Phosphatidate cytidylyltransferase (CDS1, YBR029C, P38221); Cardiolipin synthase (CRD1, YDL142C, Q07560); Lipase 5 (TGL5, YOR081C, Q12043); Lipase 4 (TGL4, YKR089C, P36165); Phosphatidylglycerophosphatase GEP4, mitochondrial (GEP4, YHR100C, P38812); Taz1p (N1NWI7); Cld1p (N1P9W4); Mitochondrial distribution and morphology protein 35 (MDM35, YKL053C-A, O60200); Mitochondrial distribution and morphology protein 10 (MDM10, YAL010C, P18409); Maintenance of mitochondrial morphology protein 1 (MMM1, YLL006W, P41800); Mitochondrial distribution and morphology protein 34 (MDM34, YGL219C, P53083); Phosphatidate cytidylyltransferase, mitochondrial (TAM41, YGR046W, P53230); Protein UPS1, mitochondrial (UPS1, YLR193C, Q05776); Lysophosphatidic acid:oleoyl-CoA acyltransferase 1 (LOA1, YPR139C, Q06508); Mitochondrial distribution and morphology protein 12 (MDM12, YOL009C, Q92328)

## Metabolites
Coenzyme A; Glycerol 3-phosphate; Pyrophosphate; LPA(16:0/0:0); Cytidine triphosphate; Palmityl-CoA; Dihydroxyacetone phosphate; Cytidine monophosphate; NADPH; NADP; hexadec-2-enoyl-CoA; palmitoyl-CoA; hydron; water; phosphate; PA(16:0/16:1(9Z)); CL(15:1(11Z)/15:1(9Z)/18:1(11Z)/20:1(11Z)); 1-MLCL(0:0/16:0/16:0/16:0); 2-MLCL(16:0/16:0/16:0/0:0); CDP-DG(15:1(11Z)/15:1(9Z)); CDP-DG(18:1(11Z)/20:1(11Z)); PA(15:1(11Z)/15:1(9Z)); PGP(15:1(11Z)/15:1(9Z)); PG(15:1(11Z)/15:1(9Z)); Glycerone phosphate

## Reactions of these enzymes among the pathway's metabolites
1. PA(15:1(11Z)/15:1(9Z)) + Hydrogen Ion + Cytidine triphosphate => Pyrophosphate + CDP-DG(15:1(11Z)/15:1(9Z)); enzyme: Phosphatidate cytidylyltransferase (CDS1), Phosphatidate cytidylyltransferase, mitochondrial (TAM41)
2. CDP-DG(15:1(11Z)/15:1(9Z)) + Glycerol 3-phosphate => PGP(15:1(11Z)/15:1(9Z)) + Hydrogen Ion + Cytidine monophosphate; enzyme: CDP-diacylglycerol--glycerol-3-phosphate 3-phosphatidyltransferase (PGS1)
3. PGP(15:1(11Z)/15:1(9Z)) + Water => Phosphate + PG(15:1(11Z)/15:1(9Z)); enzyme: Phosphatidylglycerophosphatase GEP4, mitochondrial (GEP4)
4. PG(15:1(11Z)/15:1(9Z)) + CDP-DG(18:1(11Z)/20:1(11Z)) => Cytidine monophosphate + Hydrogen Ion + CL(15:1(11Z)/15:1(9Z)/18:1(11Z)/20:1(11Z)); enzyme: Cardiolipin synthase (CRD1)
5. CL(15:1(11Z)/15:1(9Z)/18:1(11Z)/20:1(11Z)) => 1-MLCL(0:0/16:0/16:0/16:0); enzyme: Cld1p (N1P9W4)
6. 2-MLCL(16:0/16:0/16:0/0:0) => CL(15:1(11Z)/15:1(9Z)/18:1(11Z)/20:1(11Z)); enzyme: Taz1p (N1NWI7)

Pathway: Cardiolipin Biosynthesis CL(15:1(11Z)/15:1(9Z)/18:1(11Z)/20:1(11Z)) (PW011991)